Fatty acid oxidation in an organism or community that the file does not name
Subsystem of Leaf371 (apachecolab/GEM-Generation-Pipeline), a genome-scale metabolic model of an organism or community that the file does not name. It holds 21 reactions and 20 genes.

reaction | equation | compartment | EC | gene rule | PMID
Decanoate transport via diffusion (extracellular to periplasm) | Decanoate (n-C10:0) [extracellular space] <=> Decanoate (n-C10:0) [periplasm] | several | - | - | -
Fatty-acyl-ACP hydrolase | H_2O + Octanoyl-ACP (n-C8:0ACP) => Acyl carrier protein + H+ + Octanoate (n-C8:0) | cytosol | 3.1.2.21 | - | -
Malonyl-CoA-ACP transacylase | Acyl carrier protein + Malonyl CoA <=> Coenzyme A + Malonyl-[acyl-carrier protein] | cytosol | 2.3.1.-, 2.3.1.0, 2.3.1.39, 2.3.1.85, 2.3.1.86 | WP_062468856.1 or WP_062594841.1 or WP_132532573.1 or (WP_062468856.1 and WP_062594841.1) | -
Fatty-acid--CoA ligase (octanoate) | ATP + Coenzyme A + Octanoate (n-C8:0) => AMP + Octanoyl-CoA (n-C8:0CoA) + Diphosphate | cytosol | 6.2.1.3 | WP_062595208.1 | -
Fatty acid  CoA ligase  tetradecanoate | ATP + Coenzyme A + Tetradecanoate (n-C14:0) => AMP + Diphosphate + Tetradecanoyl-CoA (n-C14:0CoA) | cytosol | - | WP_062595208.1 | -
Fatty acid  CoA ligase  tetradecenoate | ATP + Coenzyme A + Tetradecenoate (n-C14:1) => AMP + Diphosphate + Tetradecenoyl-CoA (n-C14:1CoA) | cytosol | 6.2.1.3 | WP_062595208.1 | -
3-cis-2-trans-enoyl-CoA isomerase | Tetradecenoyl-CoA (n-C14:1CoA) <=> Trans-Tetradec-2-enoyl-CoA | cytosol | 5.3.3.8 | WP_062594397.1 or WP_062596671.1 | -
Fatty acid  CoA ligase  hexadecanoate | ATP + Coenzyme A + Hexadecanoate (n-C16:0) => AMP + Palmitoyl-CoA (n-C16:0CoA) + Diphosphate | cytosol | 6.2.1.3 | WP_062595208.1 | -
Fatty acid  CoA ligase  hexadecenoate | ATP + Coenzyme A + Hexadecenoate (n-C16:1) => AMP + Hexadecenoyl-CoA (n-C16:1CoA) + Diphosphate | cytosol | - | WP_062595208.1 | -
3-cis-2-trans-enoyl-CoA isomerase | Hexadecenoyl-CoA (n-C16:1CoA) <=> Trans-Hexadec-2-enoyl-CoA | cytosol | 5.3.3.8 | WP_062594397.1 or WP_062596671.1 | -
Linoleic acid:CoA ligase (AMP-forming) | ATP + Coenzyme A + Linoleic acid (all cis C18:2) n-6 => AMP + Linoleic coenzyme A + Diphosphate | cytosol | 6.2.1.3 | WP_062595208.1 | -
Formate dehydrogenase | Formate + Nicotinamide adenine dinucleotide => CO_2 + Nicotinamide adenine dinucleotide - reduced | cytosol | 1.2.1.2 | WP_062591871.1 or WP_062594882.1 or WP_156468182.1 or (WP_062596254.1 and WP_062596255.1 and WP_062596256.1 and WP_062596257.1) | -
Acetyl-CoA carboxylase | Acetyl-CoA + ATP + Bicarbonate => ADP + H+ + Malonyl CoA + Phosphate | cytosol | 6.4.1.2 | WP_062593521.1 or WP_062595695.1 or WP_062596602.1 or WP_062596603.1 or WP_062596783.1 or (WP_062593521.1 and WP_062596602.1) or (WP_062593521.1 and WP_062596603.1) or (WP_062593521.1 and WP_062596783.1) or (WP_062596602.1 and WP_062596603.1) or (WP_062596602.1 and WP_062596783.1) or (WP_062596603.1 and WP_062596783.1) or (WP_062593521.1 and WP_062595695.1 and WP_062596603.1) or (WP_062595695.1 and WP_062596602.1 and WP_062596603.1) or (WP_062595695.1 and WP_062596603.1 and WP_062596746.1) or (WP_062593521.1 and WP_062595695.1 and WP_062596602.1 and WP_062596603.1) | -
Malonyl-CoA Decarboxylase cytoplasmic | H+ + Malonyl CoA => Acetyl-CoA + CO_2 | cytosol | 4.1.1.9 | WP_062596783.1 | -
3-cis-2-trans-enoyl-CoA isomerase | Octadecenoyl-CoA (n-C18:1CoA) <=> Trans-Octadec-2-enoyl-CoA | cytosol | 5.3.3.8 | WP_062594397.1 or WP_062596671.1 | -
Fatty-acid-CoA thioesterase (octadecanoate) | H_2O + Stearoyl-CoA (n-C18:0CoA) => Coenzyme A + H+ + Octadecanoate (n-C18:0) | cytosol | 3.1.2.2 | WP_062596294.1 | -
Fatty acid  CoA ligase  octadecanoate | ATP + Coenzyme A + Octadecanoate (n-C18:0) => AMP + Diphosphate + Stearoyl-CoA (n-C18:0CoA) | cytosol | 6.2.1.3 | WP_062595208.1 | -
Fatty-acid-CoA thioesterase (octadecenoate) | H_2O + Octadecenoyl-CoA (n-C18:1CoA) => Coenzyme A + H+ + Octadecenoate (n-C18:1) | cytosol | - | WP_062596294.1 | -
Fatty acid  CoA ligase  octadecenoate | ATP + Coenzyme A + Octadecenoate (n-C18:1) => AMP + Octadecenoyl-CoA (n-C18:1CoA) + Diphosphate | cytosol | - | WP_062595208.1 | -
Fatty-acid--CoA ligase | ATP + Coenzyme A + Vaccenic acid => AMP + Diphosphate + Vaccenyl coenzyme A | cytosol | - | WP_062595208.1 | -
Palmitoyl Coenzyme A Hydrolase | H_2O + Vaccenyl coenzyme A => Coenzyme A + H+ + Vaccenic acid | cytosol | - | WP_062596294.1 | -

Genes: WP_062593521.1, WP_062595695.1, WP_062596602.1, WP_062596603.1, WP_062596783.1, WP_062596746.1, WP_062594397.1, WP_062596671.1, WP_062596294.1, WP_062595208.1, WP_062591871.1, WP_062594882.1, WP_156468182.1, WP_062596254.1, WP_062596255.1, WP_062596256.1, WP_062596257.1, WP_062468856.1, WP_062594841.1, WP_132532573.1